One subsystem of 400673.7 (emmamglass/PATHGENN), a genome-scale metabolic model of Legionella pneumophila str. Corby: 9 reactions and 12 genes.
The model file names no subsystems; reactions are grouped by the subsystem or pathway that their identifiers have in BiGG, VMH, KEGG or MetaCyc, so a group may be only a fragment of its pathway.
Gene identifiers with a prefix, such as lpc:LPC_3213, appear to be sequence matches in KEGG and can belong to other species.

- 1,3-Propanediamine + H2O + O2 → NH3 + H2O2 + 3-Aminopropanal in the cytosol. Primary-Amine Oxidase (EC 1.4.3.21, 1.4.3.22, 1.4.3.6), encoded by lpc:LPC_3213.
- 3-Aminopropanal + H2O + NAD ⇌ beta-Alanine + NADH + 2 H+ in the cytosol. 3-aminopropanal:NAD+ oxidoreductase (EC 1.2.1.-, 1.2.1.19, 1.2.1.3), encoded by bxe:Bxe_A0172 or lpf:lpl1304.
- ATP + beta-Alanine + Pantoate → PPi + AMP + 2 H+ + PAN in the cytosol. Pantoate:Beta-Alanine Ligase (Amp-Forming) (EC 6.3.2.1), encoded by lpc:LPC_0477.
- 2-Oxoglutarate + beta-Alanine ⇌ L-Glutamate + 3-Oxopropanoate in the cytosol. 3-Aminopropanoate:2-oxoglutarate aminotransferase (EC 2.6.1.19, 2.6.1.55), encoded by lpc:LPC_0315.
- 3-Oxopropanoate + NAD + CoA ⇌ NADH + CO2 + Acetyl-CoA in the cytosol. 3-Oxopropanoate:NAD+ oxidoreductase (decarboxylating, (EC 1.2.1.18, 1.2.1.27), encoded by lpc:LPC_0149.
- NADP + CoA + 3-Oxopropanoate ⇌ NADPH + CO2 + Acetyl-CoA in the cytosol. 3-Oxopropanoate:NADP+ oxidoreductase (decarboxylating, (EC 1.2.1.18), encoded by lpc:LPC_0149.
- 3-Hydroxypropanoyl-CoA ⇌ H2O + Acrylyl-CoA in the cytosol. 3-Hydroxypropionyl-CoA hydro-lyase (EC 4.2.1.116, 4.2.1.17), encoded by lpc:LPC_1023 or lph:LPV_1003 or dex:HWD60_13890.
- Acrylyl-CoA + FADH2 → FAD + Propionyl-CoA in the cytosol. Propanoyl-Coa:(Acceptor) 2,3-Oxidoreductase (EC 1.3.99.3), encoded by dgi:Desgi_4674 or lpc:LPC_2492.
- L-Aspartate + H+ → beta-Alanine + CO2 in the cytosol. L-Aspartate 1-Carboxy-Lyase (Beta-Alanine-Forming) (EC 4.1.1.11, 4.1.1.15), encoded by lph:LPV_3302.

Genes: bxe:Bxe_A0172, lpf:lpl1304, lpc:LPC_3213, lpc:LPC_0149, dgi:Desgi_4674, lpc:LPC_2492, lpc:LPC_1023, lph:LPV_1003, dex:HWD60_13890, lpc:LPC_0477, lpc:LPC_0315, lph:LPV_3302

Subsystem: beta-Alanine metabolism